Arabinogalactan biosynthesis - Mycobacterium - Chryseobacterium sp. 3008163
KEGG pathway chrs00572
Organism: Chryseobacterium sp. 3008163 (Prokaryotes > Bacteria > Bacteroidota > Chryseobacterium)
Projected from a reference pathway through KEGG orthologs, so not all of it need apply to this organism.
Only part of this genome's gene assignments is listed here.
Class: Metabolism > Glycan biosynthesis and metabolism

Reactions
Decaprenol phosphate + UDP-N-acetyl-D-glucosamine => GlcNAc-pyrophosphoryldecaprenol. UDP-N-acetyl-D-glucosamine + Decaprenol phosphate <=> UMP + GlcNAc-pyrophosphoryldecaprenol (R12075, EC 2.7.8.35). Catalysed by UDP-GlcNAc:undecaprenyl-phosphate/decaprenyl-phosphate GlcNAc-1-phosphate transferase: EAG08_13180.
GlcNAc-pyrophosphoryldecaprenol + dTDP-L-rhamnose => Rhamnosyl-N-acetyl-glucosaminyl-decaprenyl diphosphate. dTDP-L-rhamnose + GlcNAc-pyrophosphoryldecaprenol <=> dTDP + Rhamnosyl-N-acetyl-glucosaminyl-decaprenyl diphosphate (R12077, EC 2.4.1.289). Catalysed by N-acetylglucosaminyl-diphospho-decaprenol L-rhamnosyltransferase: EAG08_09455.
